A KEGG organism pathway
Organism: Klebsiella pneumoniae subsp. pneumoniae KPNIH32 (Prokaryotes > Bacteria > Enterobacteria > Klebsiella)
Genes are placed on KEGG's reference pathway by orthology. The organism may not use every step.

Genes
- KPNIH32_00715: UDP-phosphate N-acetylglucosaminyl 1-phosphate transferase [K02851; EC 2.7.8.33, 2.7.8.35]

Name of this pathway: O-Antigen repeat unit biosynthesis - Klebsiella pneumoniae subsp. pneumoniae KPNIH32
KEGG pathway kpg00542
Class: Metabolism > Glycan biosynthesis and metabolism
